Transport, periplasmatic in Escherichia coli DEC13A (part 5 of 6)
Subsystem of AGORA2 Escherichia coli DEC13A, a genome-scale metabolic model of Escherichia coli DEC13A, version 2.01. It holds 1146 reactions.

reaction | equation | compartment | EC | gene rule | PMID
D-Mannitol diffusion extracellular to periplasm | D-Mannitol [extracellular space] <-> D-Mannitol [periplasm] | several | - | - | -
mannitol transport via PEP:Pyr PTS, periplasmatic | D-Mannitol [periplasm] + Phosphoenolpyruvate [cytosol] -> D-Mannitol 1-phosphate [cytosol] + Pyruvate [cytosol] | several | - | - | -
3-(n-Morpholino)Propanesulfonic Acid diffusion extracellular to periplasm | 3-(n-Morpholino)Propanesulfonic Acid [extracellular space] <-> 3-(n-Morpholino)Propanesulfonic Acid [periplasm] | several | - | - | -
MOPS transport via ABC system, periplasmatic | ATP [cytosol] + H2O [cytosol] + 3-(n-Morpholino)Propanesulfonic Acid [periplasm] -> ADP [cytosol] + H+ [cytosol] + 3-(n-Morpholino)Propanesulfonic Acid [cytosol] + phosphate [cytosol] | several | - | - | -
Menaquinone 7 secretion, periplasmatic | Menaquinone 7 [cytosol] -> Menaquinone 7 [periplasm] | several | - | - | -
Menaquinone 7 diffusion extracellular to periplasm | Menaquinone 7 [extracellular space] <-> Menaquinone 7 [periplasm] | several | - | - | -
Morphine 3-Glucuronide diffusion extracellular to periplasm | Morphine 3-Glucuronide [extracellular space] <-> Morphine 3-Glucuronide [periplasm] | several | - | - | -
Glucuronate transport in via proton symport Morphine 3-Glucuronide, periplasmatic | H+ [periplasm] + Morphine 3-Glucuronide [periplasm] -> H+ [cytosol] + Morphine 3-Glucuronide [cytosol] | several | - | - | -
Morphine 6-Glucuronide diffusion extracellular to periplasm | Morphine 6-Glucuronide [extracellular space] <-> Morphine 6-Glucuronide [periplasm] | several | - | - | -
Glucuronate transport in via proton symport Morphine 6-Glucuronide, periplasmatic | H+ [periplasm] + Morphine 6-Glucuronide [periplasm] -> H+ [cytosol] + Morphine 6-Glucuronide [cytosol] | several | - | - | -
beta-glucuronidase reaction product export Morphine, periplasmatic | Morphine [cytosol] -> Morphine [periplasm] | several | - | - | -
Morphine diffusion extracellular to periplasm | Morphine [extracellular space] <-> Morphine [periplasm] | several | - | - | -
methanesulfonate diffusion extracellular to periplasm | methanesulfonate [extracellular space] <-> methanesulfonate [periplasm] | several | - | - | -
methanesulfonate transport via ABC system (periplasm), periplasmatic | ATP [cytosol] + H2O [cytosol] + methanesulfonate [periplasm] -> ADP [cytosol] + H+ [cytosol] + methanesulfonate [cytosol] + phosphate [cytosol] | several | - | - | -
Transport of Thf, Extracellular , periplasmatic | 5-Methyltetrahydrofolate [cytosol] -> 5-Methyltetrahydrofolate [periplasm] | several | - | - | -
Metronidazole Beta-D-Glucuronide diffusion extracellular to periplasm | Metronidazole Beta-D-Glucuronide [extracellular space] <-> Metronidazole Beta-D-Glucuronide [periplasm] | several | - | - | -
Glucuronate transport in via proton symport Metronidazole Beta-D-Glucuronide, periplasmatic | H+ [periplasm] + Metronidazole Beta-D-Glucuronide [periplasm] -> H+ [cytosol] + Metronidazole Beta-D-Glucuronide [cytosol] | several | - | - | -
beta-glucuronidase reaction product export Metronidazole, periplasmatic | Metronidazole [cytosol] -> Metronidazole [periplasm] | several | - | - | -
Metronidazole diffusion extracellular to periplasm | Metronidazole [extracellular space] <-> Metronidazole [periplasm] | several | - | - | -
Sodium diffusion extracellular to periplasm | Sodium [extracellular space] <-> Sodium [periplasm] | several | - | - | -
Nicotinic acid transport by proton symport reversible, periplasmatic | H+ [cytosol] + Nicotinate [cytosol] <-> H+ [periplasm] + Nicotinate [periplasm] | several | - | - | -
Nicotinate diffusion extracellular to periplasm | Nicotinate [extracellular space] <-> Nicotinate [periplasm] | several | - | - | -
Sodium Proton Antiporter (H:Na Is 1:1), periplasmatic | H+ [periplasm] + Sodium [cytosol] <-> H+ [cytosol] + Sodium [periplasm] | several | - | - | -
Nicotinamide transport by proton symport reversible, periplasmatic | H+ [cytosol] + Nicotinamide [cytosol] <-> H+ [periplasm] + Nicotinamide [periplasm] | several | - | - | -
Nicotinamide diffusion extracellular to periplasm | Nicotinamide [extracellular space] <-> Nicotinamide [periplasm] | several | - | - | -
Nitrosochloramphenicol diffusion extracellular to periplasm | Nitrosochloramphenicol [extracellular space] <-> Nitrosochloramphenicol [periplasm] | several | - | - | -
Transport of Ammonium ion, periplasmatic | Ammonium [periplasm] <-> Ammonium [cytosol] | several | - | - | -
Ammonium diffusion extracellular to periplasm | Ammonium [extracellular space] <-> Ammonium [periplasm] | several | - | - | -
NMN diffusion extracellular to periplasm | NMN [extracellular space] <-> NMN [periplasm] | several | - | - | -
NMN permease, periplasmatic | NMN [periplasm] -> NMN [cytosol] | several | - | - | -
Nitrite diffusion extracellular to periplasm | Nitrite [extracellular space] <-> Nitrite [periplasm] | several | - | - | -
nitrite transport in via proton symport, irreversible, periplasmatic | H+ [periplasm] + Nitrite [periplasm] -> H+ [cytosol] + Nitrite [cytosol] | several | - | - | -
nitrate transport in via nitrite antiport, periplasmatic | Nitrite [cytosol] + Nitrate [periplasm] -> Nitrite [periplasm] + Nitrate [cytosol] | several | - | - | -
Nitrate diffusion extracellular to periplasm | Nitrate [extracellular space] <-> Nitrate [periplasm] | several | - | - | -
nitrate transport via ABC system, periplasmatic | ATP [cytosol] + H2O [cytosol] + Nitrate [periplasm] -> ADP [cytosol] + H+ [cytosol] + Nitrate [cytosol] + phosphate [cytosol] | several | 3.6.3.26 | - | -
Nisoldipine (M5) Glucuronide diffusion extracellular to periplasm | Nisoldipine (M5) Glucuronide [extracellular space] <-> Nisoldipine (M5) Glucuronide [periplasm] | several | - | - | -
Glucuronate transport in via proton symport Nisoldipine (M5) Glucuronide, periplasmatic | H+ [periplasm] + Nisoldipine (M5) Glucuronide [periplasm] -> H+ [cytosol] + Nisoldipine (M5) Glucuronide [cytosol] | several | - | - | -
beta-glucuronidase reaction product export Nisoldipine (M5), periplasmatic | Nisoldipine (M5) [cytosol] -> Nisoldipine (M5) [periplasm] | several | - | - | -
Nisoldipine (M5) diffusion extracellular to periplasm | Nisoldipine (M5) [extracellular space] <-> Nisoldipine (M5) [periplasm] | several | - | - | -
Norverapamil Glucuronide diffusion extracellular to periplasm | Norverapamil Glucuronide [extracellular space] <-> Norverapamil Glucuronide [periplasm] | several | - | - | -
Glucuronate transport in via proton symport Norverapamil Glucuronide, periplasmatic | H+ [periplasm] + Norverapamil Glucuronide [periplasm] -> H+ [cytosol] + Norverapamil Glucuronide [cytosol] | several | - | - | -
Norverapamil diffusion extracellular to periplasm | Norverapamil [extracellular space] <-> Norverapamil [periplasm] | several | - | - | -
Nitrazepam, Benzalin, Neozepam diffusion extracellular to periplasm | Nitrazepam, Benzalin, Neozepam [extracellular space] <-> Nitrazepam, Benzalin, Neozepam [periplasm] | several | - | - | -
N-Hydroxylated Phenacetin Glucuronide diffusion extracellular to periplasm | N-Hydroxylated Phenacetin Glucuronide [extracellular space] <-> N-Hydroxylated Phenacetin Glucuronide [periplasm] | several | - | - | -
Glucuronate transport in via proton symport N-Hydroxylated Phenacetin Glucuronide, periplasmatic | N-Hydroxylated Phenacetin Glucuronide [periplasm] + H+ [periplasm] -> N-Hydroxylated Phenacetin Glucuronide [cytosol] + H+ [cytosol] | several | - | - | -
beta-glucuronidase reaction product export N-Hydroxylated Phenacetin, periplasmatic | N-Hydroxylated Phenacetin [cytosol] -> N-Hydroxylated Phenacetin [periplasm] | several | - | - | -
N-Hydroxylated Phenacetin diffusion extracellular to periplasm | N-Hydroxylated Phenacetin [extracellular space] <-> N-Hydroxylated Phenacetin [periplasm] | several | - | - | -
O2 transport in via diffusion, periplasmatic | O2 [periplasm] -> O2 [cytosol] | several | - | - | -
O2 diffusion extracellular to periplasm | O2 [extracellular space] <-> O2 [periplasm] | several | - | - | -
octadecanoate (n-C18:0) diffusion extracellular to periplasm | octadecanoate (n-C18:0) [extracellular space] <-> octadecanoate (n-C18:0) [periplasm] | several | - | - | -
Octadecanoate transport via proton symport, periplasmatic | H+ [periplasm] + octadecanoate (n-C18:0) [periplasm] -> H+ [cytosol] + octadecanoate (n-C18:0) [cytosol] | several | - | - | -
O-Desmethylepigalantamine Glucuronide diffusion extracellular to periplasm | O-Desmethylepigalantamine Glucuronide [extracellular space] <-> O-Desmethylepigalantamine Glucuronide [periplasm] | several | - | - | -
Glucuronate transport in via proton symport O-Desmethylepigalantamine Glucuronide, periplasmatic | H+ [periplasm] + O-Desmethylepigalantamine Glucuronide [periplasm] -> H+ [cytosol] + O-Desmethylepigalantamine Glucuronide [cytosol] | several | - | - | -
beta-glucuronidase reaction product export O-Desmethylepigalantamine, periplasmatic | O-Desmethylepigalantamine [cytosol] -> O-Desmethylepigalantamine [periplasm] | several | - | - | -
O-Desmethylepigalantamine diffusion extracellular to periplasm | O-Desmethylepigalantamine [extracellular space] <-> O-Desmethylepigalantamine [periplasm] | several | - | - | -
O-Desmethylgalantamine Glucuronide diffusion extracellular to periplasm | O-Desmethylgalantamine Glucuronide [extracellular space] <-> O-Desmethylgalantamine Glucuronide [periplasm] | several | - | - | -
Glucuronate transport in via proton symport O-Desmethylgalantamine Glucuronide, periplasmatic | H+ [periplasm] + O-Desmethylgalantamine Glucuronide [periplasm] -> H+ [cytosol] + O-Desmethylgalantamine Glucuronide [cytosol] | several | - | - | -
beta-glucuronidase reaction product export O-Desmethylgalantamine, periplasmatic | O-Desmethylgalantamine [cytosol] -> O-Desmethylgalantamine [periplasm] | several | - | - | -
O-Desmethylgalantamine diffusion extracellular to periplasm | O-Desmethylgalantamine [extracellular space] <-> O-Desmethylgalantamine [periplasm] | several | - | - | -
Etravarine Monohydroxylated Glucuronide (M7) diffusion extracellular to periplasm | Etravarine Monohydroxylated Glucuronide (M7) [extracellular space] <-> Etravarine Monohydroxylated Glucuronide (M7) [periplasm] | several | - | - | -
Glucuronate transport in via proton symport Etravarine Monohydroxylated Glucuronide (M7), periplasmatic | H+ [periplasm] + Etravarine Monohydroxylated Glucuronide (M7) [periplasm] -> H+ [cytosol] + Etravarine Monohydroxylated Glucuronide (M7) [cytosol] | several | - | - | -
beta-glucuronidase reaction product export Etravarine Monohydroxylated (M1  M2  M3), periplasmatic | Etravarine Monohydroxylated (M1, M2, M3) [cytosol] -> Etravarine Monohydroxylated (M1, M2, M3) [periplasm] | several | - | - | -
Etravarine Monohydroxylated (M1, M2, M3) diffusion extracellular to periplasm | Etravarine Monohydroxylated (M1, M2, M3) [extracellular space] <-> Etravarine Monohydroxylated (M1, M2, M3) [periplasm] | several | - | - | -
Phenobarbital O-Glucuronide diffusion extracellular to periplasm | Phenobarbital O-Glucuronide [extracellular space] <-> Phenobarbital O-Glucuronide [periplasm] | several | - | - | -
Glucuronate transport in via proton symport Phenobarbital O-Glucuronide, periplasmatic | H+ [periplasm] + Phenobarbital O-Glucuronide [periplasm] -> H+ [cytosol] + Phenobarbital O-Glucuronide [cytosol] | several | - | - | -
beta-glucuronidase reaction product export P-Hydroxyphenobarbital, periplasmatic | P-Hydroxyphenobarbital [cytosol] -> P-Hydroxyphenobarbital [periplasm] | several | - | - | -
P-Hydroxyphenobarbital diffusion extracellular to periplasm | P-Hydroxyphenobarbital [extracellular space] <-> P-Hydroxyphenobarbital [periplasm] | several | - | - | -
Oxalate secretion by diffusion, periplasmatic | oxalate(2-) [cytosol] -> oxalate(2-) [periplasm] | several | - | - | -
oxalate(2-) diffusion extracellular to periplasm | oxalate(2-) [extracellular space] <-> oxalate(2-) [periplasm] | several | - | - | -
phenylacetate diffusion extracellular to periplasm | phenylacetate [extracellular space] <-> phenylacetate [periplasm] | several | - | - | -
phenylacetate transport in via proton symporter, periplasmatic | H+ [periplasm] + phenylacetate [periplasm] <-> H+ [cytosol] + phenylacetate [cytosol] | several | - | - | -
Lead diffusion extracellular to periplasm | Lead [extracellular space] <-> Lead [periplasm] | several | - | - | -
Lead (Pb+2) ABC transporter, periplasmatic | ATP [cytosol] + H2O [cytosol] + Lead [cytosol] -> ADP [cytosol] + H+ [cytosol] + Lead [periplasm] + phosphate [cytosol] | several | - | - | -
p-Cresol diffusion extracellular to periplasm | p-Cresol [extracellular space] <-> p-Cresol [periplasm] | several | - | - | -
p-cresol transport via proton symport, periplasmatic | H+ [periplasm] + p-Cresol [periplasm] <-> H+ [cytosol] + p-Cresol [cytosol] | several | - | - | -
Protoheme diffusion extracellular to periplasm | Protoheme [extracellular space] <-> Protoheme [periplasm] | several | - | - | -
Heme transport via ABC system, periplasmatic | ATP [cytosol] + H2O [cytosol] + Protoheme [periplasm] -> ADP [cytosol] + H+ [cytosol] + Protoheme [cytosol] + phosphate [cytosol] | several | - | - | -
L-phenylalanine diffusion extracellular to periplasm | L-phenylalanine [extracellular space] <-> L-phenylalanine [periplasm] | several | - | - | -
L-phenylalanine transport via proton symport, periplasmatic | H+ [periplasm] + L-phenylalanine [periplasm] -> H+ [cytosol] + L-phenylalanine [cytosol] | several | - | - | -
Transport of L-Phenylalanine  via Diffusion, periplasmatic | L-phenylalanine [periplasm] <-> L-phenylalanine [cytosol] | several | - | - | -
3-(3-Hydroxyphenyl)Propionate Glucuronide diffusion extracellular to periplasm | 3-(3-Hydroxyphenyl)Propionate Glucuronide [extracellular space] <-> 3-(3-Hydroxyphenyl)Propionate Glucuronide [periplasm] | several | - | - | -
Glucuronate transport in via proton symport 3-(3-Hydroxyphenyl)Propionate Glucuronide, periplasmatic | H+ [periplasm] + 3-(3-Hydroxyphenyl)Propionate Glucuronide [periplasm] -> H+ [cytosol] + 3-(3-Hydroxyphenyl)Propionate Glucuronide [cytosol] | several | - | - | -
beta-glucuronidase reaction product export 3-(3-hydroxyphenyl)propionate, periplasmatic | p-hydroxyphenylpropionic acid [cytosol] -> p-hydroxyphenylpropionic acid [periplasm] | several | - | - | -
p-hydroxyphenylpropionic acid diffusion extracellular to periplasm | p-hydroxyphenylpropionic acid [extracellular space] <-> p-hydroxyphenylpropionic acid [periplasm] | several | - | - | -
Phenacetin Glucuronide diffusion extracellular to periplasm | Phenacetin Glucuronide [extracellular space] <-> Phenacetin Glucuronide [periplasm] | several | - | - | -
Glucuronate transport in via proton symport Phenacetin Glucuronide, periplasmatic | H+ [periplasm] + Phenacetin Glucuronide [periplasm] -> H+ [cytosol] + Phenacetin Glucuronide [cytosol] | several | - | - | -
Pimelate diffusion extracellular to periplasm | Pimelate [extracellular space] <-> Pimelate [periplasm] | several | - | - | -
pimelate transport via diffusion, reversible, periplasmatic | Pimelate [periplasm] <-> Pimelate [cytosol] | several | - | - | -
phosphate transport via ABC system, periplasmatic | ATP [cytosol] + H2O [cytosol] + phosphate [periplasm] -> ADP [cytosol] + H+ [cytosol] + 2 phosphate [cytosol] | several | - | - | -
PIt6b irreversible, periplasmatic | H+ [periplasm] + phosphate [periplasm] -> H+ [cytosol] + phosphate [cytosol] | several | - | - | -
PIt7ir, periplasmatic | 3 Sodium [periplasm] + phosphate [periplasm] -> 3 Sodium [cytosol] + phosphate [cytosol] | several | - | - | -
hydrogenphosphate diffusion extracellular to periplasm | phosphate [extracellular space] <-> phosphate [periplasm] | several | - | - | -
(R)-Pantothenate diffusion extracellular to periplasm | (R)-Pantothenate [extracellular space] <-> (R)-Pantothenate [periplasm] | several | - | - | -
Pantothenate sodium symporter, periplasmatic | Sodium [periplasm] + (R)-Pantothenate [periplasm] -> Sodium [cytosol] + (R)-Pantothenate [cytosol] | several | - | - | -
Propionate transport via proton symport reversible, periplasmatic | H+ [cytosol] + Propionate [cytosol] <-> H+ [periplasm] + Propionate [periplasm] | several | - | - | -
propionate diffusion extracellular to periplasm | Propionate [extracellular space] <-> Propionate [periplasm] | several | - | - | -
Diphosphate exporter, periplasmatic | Diphosphate [cytosol] -> Diphosphate [periplasm] | several | - | - | -
Diphosphate diffusion extracellular to periplasm | Diphosphate [extracellular space] <-> Diphosphate [periplasm] | several | - | - | -
Phenylpropanoate diffusion extracellular to periplasm | Phenylpropanoate [extracellular space] <-> Phenylpropanoate [periplasm] | several | - | - | -
3-phenylpropionate transport via proton symport, reversible, periplasmatic | H+ [periplasm] + Phenylpropanoate [periplasm] <-> H+ [cytosol] + Phenylpropanoate [cytosol] | several | - | - | -
Probenecid Acyl Beta-D-Glucuronide diffusion extracellular to periplasm | Probenecid Acyl Beta-D-Glucuronide [extracellular space] <-> Probenecid Acyl Beta-D-Glucuronide [periplasm] | several | - | - | -
Glucuronate transport in via proton symport Probenecid Acyl Beta-D-Glucuronide, periplasmatic | H+ [periplasm] + Probenecid Acyl Beta-D-Glucuronide [periplasm] -> H+ [cytosol] + Probenecid Acyl Beta-D-Glucuronide [cytosol] | several | - | - | -
beta-glucuronidase reaction product export Probenecid, periplasmatic | Probenecid [cytosol] -> Probenecid [periplasm] | several | - | - | -
Probenecid diffusion extracellular to periplasm | Probenecid [extracellular space] <-> Probenecid [periplasm] | several | - | - | -
Prontosil Glucuronide diffusion extracellular to periplasm | Prontosil Glucuronide [extracellular space] <-> Prontosil Glucuronide [periplasm] | several | - | - | -
Glucuronate transport in via proton symport Prontosil Glucuronide, periplasmatic | H+ [periplasm] + Prontosil Glucuronide [periplasm] -> H+ [cytosol] + Prontosil Glucuronide [cytosol] | several | - | - | -
beta-glucuronidase reaction product export Prontosil, periplasmatic | Prontosil [cytosol] -> Prontosil [periplasm] | several | - | - | -
Prontosil diffusion extracellular to periplasm | Prontosil [extracellular space] <-> Prontosil [periplasm] | several | - | - | -
Propranolol Glucuronide diffusion extracellular to periplasm | Propranolol Glucuronide [extracellular space] <-> Propranolol Glucuronide [periplasm] | several | - | - | -
Glucuronate transport in via proton symport Propranolol Glucuronide, periplasmatic | H+ [periplasm] + Propranolol Glucuronide [periplasm] -> H+ [cytosol] + Propranolol Glucuronide [cytosol] | several | - | - | -
beta-glucuronidase reaction product export Propranolol, periplasmatic | Propranolol [cytosol] -> Propranolol [periplasm] | several | - | - | -
Propranolol diffusion extracellular to periplasm | Propranolol [extracellular space] <-> Propranolol [periplasm] | several | - | - | -
L-proline diffusion extracellular to periplasm | L-proline [extracellular space] <-> L-proline [periplasm] | several | - | - | -
Transport of Proline via Pat4, periplasmatic | L-proline [periplasm] <-> L-proline [cytosol] | several | - | - | -
L-proline transport via ABC system, periplasmatic | ATP [cytosol] + H2O [cytosol] + L-proline [periplasm] -> ADP [cytosol] + H+ [cytosol] + phosphate [cytosol] + L-proline [cytosol] | several | - | - | -
L proline transport in via proton symport, periplasmatic | H+ [periplasm] + L-proline [periplasm] -> H+ [cytosol] + L-proline [cytosol] | several | - | - | -
Na+/Proline-L Symporter, periplasmatic | Sodium [periplasm] + L-proline [periplasm] -> Sodium [cytosol] + L-proline [cytosol] | several | - | - | -
Paroxetine Mii Glucuronide diffusion extracellular to periplasm | Paroxetine Mii Glucuronide [extracellular space] <-> Paroxetine Mii Glucuronide [periplasm] | several | - | - | -
Glucuronate transport in via proton symport Paroxetine Mii Glucuronide, periplasmatic | H+ [periplasm] + Paroxetine Mii Glucuronide [periplasm] -> H+ [cytosol] + Paroxetine Mii Glucuronide [cytosol] | several | - | - | -
beta-glucuronidase reaction product export Paroxetine Mii, periplasmatic | Paroxetine Mii [cytosol] -> Paroxetine Mii [periplasm] | several | - | - | -
Paroxetine Mii diffusion extracellular to periplasm | Paroxetine Mii [extracellular space] <-> Paroxetine Mii [periplasm] | several | - | - | -
Paroxetine Mi Glucuronide diffusion extracellular to periplasm | Paroxetine Mi Glucuronide [extracellular space] <-> Paroxetine Mi Glucuronide [periplasm] | several | - | - | -
Glucuronate transport in via proton symport Paroxetine Mi Glucuronide, periplasmatic | H+ [periplasm] + Paroxetine Mi Glucuronide [periplasm] -> H+ [cytosol] + Paroxetine Mi Glucuronide [cytosol] | several | - | - | -
beta-glucuronidase reaction product export Paroxetine Mi, periplasmatic | Paroxetine Mi [cytosol] -> Paroxetine Mi [periplasm] | several | - | - | -
Paroxetine Mi diffusion extracellular to periplasm | Paroxetine Mi [extracellular space] <-> Paroxetine Mi [periplasm] | several | - | - | -
pitavastatin-glucuronide diffusion extracellular to periplasm | pitavastatin-glucuronide [extracellular space] <-> pitavastatin-glucuronide [periplasm] | several | - | - | -
Glucuronate transport in via proton symport pitavastatin-glucuronide, periplasmatic | H+ [periplasm] + pitavastatin-glucuronide [periplasm] -> H+ [cytosol] + pitavastatin-glucuronide [cytosol] | several | - | - | -
beta-glucuronidase reaction product export pitavastatin, periplasmatic | pitavastatin [cytosol] -> pitavastatin [periplasm] | several | - | - | -
pitavastatin diffusion extracellular to periplasm | pitavastatin [extracellular space] <-> pitavastatin [periplasm] | several | - | - | -
pravastatin glucuronide diffusion extracellular to periplasm | pravastatin glucuronide [extracellular space] <-> pravastatin glucuronide [periplasm] | several | - | - | -
Glucuronate transport in via proton symport pravastatin glucuronide, periplasmatic | H+ [periplasm] + pravastatin glucuronide [periplasm] -> H+ [cytosol] + pravastatin glucuronide [cytosol] | several | - | - | -
beta-glucuronidase reaction product export pravastatin, periplasmatic | pravastatin [cytosol] -> pravastatin [periplasm] | several | - | - | -
pravastatin diffusion extracellular to periplasm | pravastatin [extracellular space] <-> pravastatin [periplasm] | several | - | - | -
Pyridoxamine diffusion extracellular to periplasm | Pyridoxamine [extracellular space] <-> Pyridoxamine [periplasm] | several | - | - | -
Pyridoxamine transport via ECF transporter, periplasmatic | ATP [cytosol] + H2O [cytosol] + Pyridoxamine [periplasm] -> ADP [cytosol] + H+ [cytosol] + phosphate [cytosol] + Pyridoxamine [cytosol] | several | - | - | -
Pyridoxine diffusion extracellular to periplasm | Pyridoxine [extracellular space] <-> Pyridoxine [periplasm] | several | - | - | -
Pyridoxine transport via ECF transporter, periplasmatic | ATP [cytosol] + H2O [cytosol] + Pyridoxine [periplasm] -> ADP [cytosol] + H+ [cytosol] + phosphate [cytosol] + Pyridoxine [cytosol] | several | - | - | -
Pyridoxal diffusion extracellular to periplasm | Pyridoxal [extracellular space] <-> Pyridoxal [periplasm] | several | - | - | -
Pyridoxal transport via ECF transporter, periplasmatic | ATP [cytosol] + H2O [cytosol] + Pyridoxal [periplasm] -> ADP [cytosol] + H+ [cytosol] + phosphate [cytosol] + Pyridoxal [cytosol] | several | - | - | -
Lactam N-Glucuronide Of R406 diffusion extracellular to periplasm | Lactam N-Glucuronide Of R406 [extracellular space] <-> Lactam N-Glucuronide Of R406 [periplasm] | several | - | - | -
Glucuronate transport in via proton symport Lactam N-Glucuronide Of R406, periplasmatic | H+ [periplasm] + Lactam N-Glucuronide Of R406 [periplasm] -> H+ [cytosol] + Lactam N-Glucuronide Of R406 [cytosol] | several | - | - | -
beta-glucuronidase reaction product export R406, periplasmatic | R406 [cytosol] -> R406 [periplasm] | several | - | - | -
R406 diffusion extracellular to periplasm | R406 [extracellular space] <-> R406 [periplasm] | several | - | - | -
Glucuronide R529 diffusion extracellular to periplasm | Glucuronide R529 [extracellular space] <-> Glucuronide R529 [periplasm] | several | - | - | -
Glucuronate transport in via proton symport Glucuronide R529, periplasmatic | H+ [periplasm] + Glucuronide R529 [periplasm] -> H+ [cytosol] + Glucuronide R529 [cytosol] | several | - | - | -
beta-glucuronidase reaction product export R529, periplasmatic | R529 [cytosol] -> R529 [periplasm] | several | - | - | -
R529 diffusion extracellular to periplasm | R529 [extracellular space] <-> R529 [periplasm] | several | - | - | -
R788 (Fostamatinib) diffusion extracellular to periplasm | R788 (Fostamatinib) [extracellular space] <-> R788 (Fostamatinib) [periplasm] | several | - | - | -
regorafenib-N-?î?Ö-glucuronide diffusion extracellular to periplasm | regorafenib-N-ß-glucuronide [extracellular space] <-> regorafenib-N-ß-glucuronide [periplasm] | several | - | - | -
Glucuronate transport in via proton symport regorafenib-glucuronide, periplasmatic | H+ [periplasm] + regorafenib-N-ß-glucuronide [periplasm] -> H+ [cytosol] + regorafenib-N-ß-glucuronide [cytosol] | several | - | - | -
beta-glucuronidase reaction product export regorafenib, periplasmatic | Regorafenib [cytosol] -> Regorafenib [periplasm] | several | - | - | -
Regorafenib diffusion extracellular to periplasm | Regorafenib [extracellular space] <-> Regorafenib [periplasm] | several | - | - | -
Repaglinide Acyl-Beta-D-Glucuronide diffusion extracellular to periplasm | Repaglinide Acyl-Beta-D-Glucuronide [extracellular space] <-> Repaglinide Acyl-Beta-D-Glucuronide [periplasm] | several | - | - | -
Glucuronate transport in via proton symport Repaglinide Acyl-Beta-D-Glucuronide, periplasmatic | H+ [periplasm] + Repaglinide Acyl-Beta-D-Glucuronide [periplasm] -> H+ [cytosol] + Repaglinide Acyl-Beta-D-Glucuronide [cytosol] | several | - | - | -
beta-glucuronidase reaction product export Repaglinide, periplasmatic | Repaglinide [cytosol] -> Repaglinide [periplasm] | several | - | - | -
Repaglinide diffusion extracellular to periplasm | Repaglinide [extracellular space] <-> Repaglinide [periplasm] | several | - | - | -
Riboflavin diffusion extracellular to periplasm | Riboflavin [extracellular space] <-> Riboflavin [periplasm] | several | - | - | -
riboflavin transport in via proton symport reversible, periplasmatic | H+ [periplasm] + Riboflavin [periplasm] <-> H+ [cytosol] + Riboflavin [cytosol] | several | - | - | -
D-ribose diffusion extracellular to periplasm | D-ribose [extracellular space] <-> D-ribose [periplasm] | several | - | - | -
D-ribose transport via ABC system, periplasmatic | ATP [cytosol] + H2O [cytosol] + D-ribose [periplasm] -> ADP [cytosol] + H+ [cytosol] + phosphate [cytosol] + D-ribose [cytosol] | several | 3.6.3.17 | - | -
D-ribose transport out via ABC system, periplasmatic | ATP [cytosol] + H2O [cytosol] + D-ribose [cytosol] -> ADP [cytosol] + H+ [cytosol] + phosphate [cytosol] + D-ribose [periplasm] | several | - | - | -
SKF 104557 Carbamyl Glucuronide diffusion extracellular to periplasm | SKF 104557 Carbamyl Glucuronide [extracellular space] <-> SKF 104557 Carbamyl Glucuronide [periplasm] | several | - | - | -
Glucuronate transport in via proton symport SKF 104557 Carbamyl Glucuronide, periplasmatic | H+ [periplasm] + SKF 104557 Carbamyl Glucuronide [periplasm] -> H+ [cytosol] + SKF 104557 Carbamyl Glucuronide [cytosol] | several | - | - | -
beta-glucuronidase reaction product export SKF 104557  (N-Despropyl Ropinirole), periplasmatic | SKF 104557 (N-Despropyl Ropinirole) [cytosol] -> SKF 104557 (N-Despropyl Ropinirole) [periplasm] | several | - | - | -
SKF 104557  (N-Despropyl Ropinirole) diffusion extracellular to periplasm | SKF 104557 (N-Despropyl Ropinirole) [extracellular space] <-> SKF 104557 (N-Despropyl Ropinirole) [periplasm] | several | - | - | -
SKF 96990 Glucuronide diffusion extracellular to periplasm | SKF 96990 Glucuronide [extracellular space] <-> SKF 96990 Glucuronide [periplasm] | several | - | - | -
Glucuronate transport in via proton symport SKF 96990 Glucuronide, periplasmatic | H+ [periplasm] + SKF 96990 Glucuronide [periplasm] -> H+ [cytosol] + SKF 96990 Glucuronide [cytosol] | several | - | - | -
beta-glucuronidase reaction product export SKF 96990, periplasmatic | SKF 96990 [cytosol] -> SKF 96990 [periplasm] | several | - | - | -
SKF 96990 diffusion extracellular to periplasm | SKF 96990 [extracellular space] <-> SKF 96990 [periplasm] | several | - | - | -
SKF 89124 Glucuronide diffusion extracellular to periplasm | SKF 89124 Glucuronide [extracellular space] <-> SKF 89124 Glucuronide [periplasm] | several | - | - | -
Glucuronate transport in via proton symport SKF 89124 Glucuronide, periplasmatic | H+ [periplasm] + SKF 89124 Glucuronide [periplasm] -> H+ [cytosol] + SKF 89124 Glucuronide [cytosol] | several | - | - | -
beta-glucuronidase reaction product export Hydroxy Ropinirole, periplasmatic | Hydroxy Ropinirole [cytosol] -> Hydroxy Ropinirole [periplasm] | several | - | - | -
Hydroxy Ropinirole diffusion extracellular to periplasm | Hydroxy Ropinirole [extracellular space] <-> Hydroxy Ropinirole [periplasm] | several | - | - | -
rosuvastatin-glucuronide diffusion extracellular to periplasm | rosuvastatin-glucuronide [extracellular space] <-> rosuvastatin-glucuronide [periplasm] | several | - | - | -
Glucuronate transport in via proton symport rosuvastatin-glucuronide, periplasmatic | H+ [periplasm] + rosuvastatin-glucuronide [periplasm] -> H+ [cytosol] + rosuvastatin-glucuronide [cytosol] | several | - | - | -
beta-glucuronidase reaction product export rosuvastatin, periplasmatic | rosuvastatin [cytosol] -> rosuvastatin [periplasm] | several | - | - | -
rosuvastatin diffusion extracellular to periplasm | rosuvastatin [extracellular space] <-> rosuvastatin [periplasm] | several | - | - | -
R-6-Hydroxywarfarin Glucuronate diffusion extracellular to periplasm | R-6-Hydroxywarfarin Glucuronate [extracellular space] <-> R-6-Hydroxywarfarin Glucuronate [periplasm] | several | - | - | -
Glucuronate transport in via proton symport R-6-Hydroxywarfarin Glucuronate, periplasmatic | R-6-Hydroxywarfarin Glucuronate [periplasm] + H+ [periplasm] -> R-6-Hydroxywarfarin Glucuronate [cytosol] + H+ [cytosol] | several | - | - | -
beta-glucuronidase reaction product export R-6-Hydroxywarfarin, periplasmatic | R-6-Hydroxywarfarin [cytosol] -> R-6-Hydroxywarfarin [periplasm] | several | - | - | -
R-6-Hydroxywarfarin diffusion extracellular to periplasm | R-6-Hydroxywarfarin [extracellular space] <-> R-6-Hydroxywarfarin [periplasm] | several | - | - | -
R-7-Hydroxy Warfarin Glucuronate diffusion extracellular to periplasm | R-7-Hydroxy Warfarin Glucuronate [extracellular space] <-> R-7-Hydroxy Warfarin Glucuronate [periplasm] | several | - | - | -
Glucuronate transport in via proton symport R-7-Hydroxy Warfarin Glucuronate, periplasmatic | R-7-Hydroxy Warfarin Glucuronate [periplasm] + H+ [periplasm] -> R-7-Hydroxy Warfarin Glucuronate [cytosol] + H+ [cytosol] | several | - | - | -
beta-glucuronidase reaction product export R-7-Hydroxywarfarin, periplasmatic | R-7-Hydroxywarfarin [cytosol] -> R-7-Hydroxywarfarin [periplasm] | several | - | - | -
R-7-Hydroxywarfarin diffusion extracellular to periplasm | R-7-Hydroxywarfarin [extracellular space] <-> R-7-Hydroxywarfarin [periplasm] | several | - | - | -
R-8-Hydroxywarfarin Glucuronate diffusion extracellular to periplasm | R-8-Hydroxywarfarin Glucuronate [extracellular space] <-> R-8-Hydroxywarfarin Glucuronate [periplasm] | several | - | - | -
Glucuronate transport in via proton symport R-8-Hydroxywarfarin Glucuronate, periplasmatic | R-8-Hydroxywarfarin Glucuronate [periplasm] + H+ [periplasm] -> R-8-Hydroxywarfarin Glucuronate [cytosol] + H+ [cytosol] | several | - | - | -
beta-glucuronidase reaction product export R-8-Hydroxywarfarin, periplasmatic | R-8-Hydroxywarfarin [cytosol] -> R-8-Hydroxywarfarin [periplasm] | several | - | - | -
R-8-Hydroxywarfarin diffusion extracellular to periplasm | R-8-Hydroxywarfarin [extracellular space] <-> R-8-Hydroxywarfarin [periplasm] | several | - | - | -
Salicin diffusion extracellular to periplasm | Salicin [extracellular space] <-> Salicin [periplasm] | several | - | - | -
salicin transport via PEP:Pyr PTS, periplasmatic | Phosphoenolpyruvate [cytosol] + Salicin [periplasm] -> Pyruvate [cytosol] + Salicin 6-phosphate [cytosol] | several | - | - | -
D-glucitol diffusion extracellular to periplasm | D-glucitol [extracellular space] <-> D-glucitol [periplasm] | several | - | - | -
D sorbitol transport via PEPPyr PTS, periplasmatic | Phosphoenolpyruvate [cytosol] + D-glucitol [periplasm] -> Pyruvate [cytosol] + D-Sorbitol 6-phosphate [cytosol] | several | - | - | -
beta-glucuronidase reaction product export Sb-611855 (Intermediate Of M3), periplasmatic | Sb-611855 (Intermediate Of M3) [cytosol] -> Sb-611855 (Intermediate Of M3) [periplasm] | several | - | - | -
Sb-611855 (Intermediate Of M3) diffusion extracellular to periplasm | Sb-611855 (Intermediate Of M3) [extracellular space] <-> Sb-611855 (Intermediate Of M3) [periplasm] | several | - | - | -
beta-glucuronidase reaction product export Sb_Y (Intermediate Of M4), periplasmatic | Sb_Y (Intermediate Of M4) [cytosol] -> Sb_Y (Intermediate Of M4) [periplasm] | several | - | - | -
Sb_Y (Intermediate Of M4) diffusion extracellular to periplasm | Sb_Y (Intermediate Of M4) [extracellular space] <-> Sb_Y (Intermediate Of M4) [periplasm] | several | - | - | -
SCH 488128 diffusion extracellular to periplasm | SCH 488128 [extracellular space] <-> SCH 488128 [periplasm] | several | - | - | -
Glucuronate transport in via proton symport SCH 488128, periplasmatic | H+ [periplasm] + SCH 488128 [periplasm] -> H+ [cytosol] + SCH 488128 [cytosol] | several | - | - | -
SCH 57871 Glucuronide diffusion extracellular to periplasm | SCH 57871 Glucuronide [extracellular space] <-> SCH 57871 Glucuronide [periplasm] | several | - | - | -